The Consensus Genome-Scale Metabolic Model of Yeast (hongzhonglu/digital_cell_course): Purine metabolism
Organism: Saccharomyces cerevisiae S288C
62 reactions and 38 genes.

1. 3',5'-cyclic-nucleotide phosphodiesterase (r_0034), EC 3.1.4.53
   3',5'-cyclic dAMP + H2O → dAMP + H+  (cytoplasm)
   Genes: PDE2 [YOR360C]

2. deoxyadenylate kinase (r_1729)
   ATP + dAMP ⇌ ADP + dADP  (cytoplasm)
   Genes: FAP7 [YDL166C]

3. guanylate kinase (GMP:dATP) (r_0529), EC 2.7.4.8
   dATP + GMP ⇌ dADP + GDP  (cytoplasm)
   Genes: GUK1 [YDR454C]

4. nucleoside diphosphate kinase (r_0796), EC 2.7.4.6
   ATP + dADP → ADP + dATP  (cytoplasm)
   Genes: YNK1 [YKL067W]

5. dATP deamination (r_1723)
   dATP + H+ + H2O → ammonium + dITP  (cytoplasm)

6. nucleoside diphosphate kinase (r_0802), EC 2.7.4.6
   ATP + dIDP ⇌ ADP + dITP  (cytoplasm)
   Genes: YNK1 [YKL067W]

7. Endopolyphosphatase (EC 3.6.1.10) (Deoxyadenosine triphosphate phosphohydrolase) (dATP phosphohydrolase) (EC 3.6.1.-) (Exopolyphosphatase) (EC 3.6.1.11) (Phosphate metabolism protein 5) (r_4335)
   dATP + H2O → dADP + H+ + phosphate  (cytoplasm)
   Genes: PPN1 [YDR452W]
   Note: added after new annotation (PR #142)

8. dADP deamination (r_1725)
   dADP + H+ + H2O → ammonium + dIDP  (cytoplasm)

9. 3',5'-cyclic-nucleotide phosphodiesterase (r_0035), EC 3.1.4.53
   3',5'-cyclic IMP + H2O → H+ + IMP  (cytoplasm)
   Genes: PDE2 [YOR360C]

10. 5'-nucleotidase (IMP) (r_0077), EC 3.1.3.99
   H2O + IMP → inosine + phosphate  (cytoplasm)
   Genes: ISN1 [YOR155C]
   Evidence: PMID 12735798

11. insosine kinase (r_1850)
   ATP + inosine → ADP + H+ + IMP  (cytoplasm)

12. adenylosuccinate synthase (r_0153), EC 6.3.4.4
   GTP + IMP + L-aspartate → adenylo-succinate + GDP + 2 H+ + phosphate  (cytoplasm)
   Genes: ADE12 [YNL220W]

13. adenylosuccinate lyase (r_0152), EC 4.3.2.2
   adenylo-succinate ⇌ AMP + fumarate  (cytoplasm)
   Genes: ADE13 [YLR359W]

14. IMP dehydrogenase (r_0565), EC 1.1.1.205
   H2O + IMP + NAD → H+ + NADH + xanthosine-5-phosphate  (cytoplasm)
   Genes: IMD2 [YHR216W] or IMD3 [YLR432W] or IMD4 [YML056C]
   Evidence: PMID 11003640

15. GMP synthase (r_0514), EC 6.3.5.2
   ATP + H2O + L-glutamine + xanthosine-5-phosphate → AMP + diphosphate + GMP + 2 H+ + L-glutamate  (cytoplasm)
   Genes: GUA1 [YMR217W]

16. 5'-nucleotidase (XMP) (r_1620)
   H2O + xanthosine-5-phosphate → phosphate + xanthosine  (cytoplasm)

17. inosine monophosphate cyclohydrolase (r_0570), EC 2.1.2.3, 3.5.4.10
   phosphoribosyl-formamido-carboxamide ⇌ H2O + IMP  (cytoplasm)
   Genes: ADE16 [YLR028C] or ADE17 [YMR120C]

18. 3',5'-cyclic-nucleotide phosphodiesterase (r_0037), EC 3.1.4.53
   3',5'-cyclic CMP + H2O → CMP + H+  (cytoplasm)
   Genes: PDE2 [YOR360C]

19. adenosine monophosphate deaminase (r_0143), EC 3.5.4.6
   AMP + H+ + H2O → ammonium + IMP  (cytoplasm)
   Genes: AMD1 [YML035C]

20. adenylate cyclase (r_0147), EC 4.6.1.1
   ATP → 3',5'-cyclic AMP + diphosphate  (cytoplasm)
   Genes: CYR1 [YJL005W]

21. 3',5'-cyclic-nucleotide phosphodiesterase (r_0033), EC 3.1.4.17, 3.1.4.53
   3',5'-cyclic AMP + H2O → AMP + H+  (cytoplasm)
   Genes: PDE1 [YGL248W] or PDE2 [YOR360C]

22. adenylate kinase (r_0148), EC 2.7.4.3
   AMP + ATP → 2 ADP  (cytoplasm)
   Genes: FAP7 [YDL166C] or ADK1 [YDR226W]

23. ATP adenylyltransferase (r_0223), EC 2.7.7.5, 2.7.7.53
   ADP + GTP + H+ → P1-(5'-adenosyl),P4-(5'-guanosyl) tetraphosphate + phosphate  (cytoplasm)
   Genes: APA1 [YCL050C]

24. ATP adenylyltransferase (r_0224), EC 2.7.7.5, 2.7.7.53
   GDP + GTP + H+ → P(1),P(4)-bis(5'-guanosyl) tetraphosphate + phosphate  (cytoplasm)
   Genes: APA1 [YCL050C]

25. guanine deaminase (r_0526), EC 3.5.4.3
   guanine + H+ + H2O → 9H-xanthine + ammonium  (cytoplasm)
   Genes: GUD1 [YDL238C]
   Evidence: PMID 15565584

26. nucleoside diphosphate kinase (r_0800), EC 2.7.4.6
   ATP + GDP → ADP + GTP  (cytoplasm)
   Genes: YNK1 [YKL067W]

27. nucleoside triphosphatase (r_0804), EC 3.6.1.5
   GTP + H2O → GDP + H+ + phosphate  (cytoplasm)
   Genes: FUN12 [YAL035W] or DNM1 [YLL001W] or YND1 [YER005W]
   Evidence: PMID 10409709

28. phosphoribosylpyrophosphate amidotransferase (r_0915), EC 2.4.2.14
   H2O + L-glutamine + PRPP → 5-phosphoribosylamine + diphosphate + L-glutamate  (cytoplasm)
   Genes: ADE4 [YMR300C]

29. phosphoribosylglycinamidine synthetase (r_0914), EC 6.3.3.1, 6.3.4.13
   5-phosphoribosylamine + ATP + L-glycine → 5-phospho-ribosyl-glycineamide + ADP + H+ + phosphate  (cytoplasm)
   Genes: ADE57 [YGL234W]

30. glycinamide ribotide transformylase (r_0499), EC 2.1.2.2
   10-formyl-THF + 5-phospho-ribosyl-glycineamide → 5'-phosphoribosyl-N-formylglycineamide + H+ + THF  (cytoplasm)
   Genes: ADE8 [YDR408C]

31. 5'-phosphoribosylformyl glycinamidine synthetase (r_0079), EC 6.3.5.3
   5'-phosphoribosyl-N-formylglycineamide + ATP + H2O + L-glutamine → 5'-phosphoribosyl-N-formylglycineamidine + ADP + H+ + L-glutamate + phosphate  (cytoplasm)
   Genes: ADE6 [YGR061C]

32. phopshoribosylaminoimidazole synthetase (r_0855), EC 6.3.3.1, 6.3.4.13
   5'-phosphoribosyl-N-formylglycineamidine + ATP → 5'-phosphoribosyl-5-aminoimidazole + ADP + H+ + phosphate  (cytoplasm)
   Genes: ADE57 [YGL234W]
   Note: MetaNetX ID curated (PR #220) | alternative MetaNetX ID MNXR108734 (PR #220) | model.S(601,678) curated (PR #222)

33. phosphoribosylaminoimidazole-carboxylase (r_0911), EC 4.1.1.21
   5'-phosphoribosyl-5-aminoimidazole + carbon dioxide → H+ + phosphoribosyl-carboxy-aminoimidazole  (cytoplasm)
   Genes: ADE2 [YOR128C]
   Note: alternative MetaNetX ID MNXR136160 (PR #220) | KEGG ID curated (PR #220) | alternative KEGG ID "R07404, R7405" (PR #220) | model.S(288,700) curated (PR #222) | model.S(324,700) curated (PR #222) | model.S(610,700) curated (PR #222) | model.S(1035,700) curated (PR #222)

34. phosphoribosyl amino imidazolesuccinocarbozamide synthetase (r_0908), EC 6.3.2.6
   ATP + L-aspartate + phosphoribosyl-carboxy-aminoimidazole → 5'-phosphoribosyl-4-(N-succinocarboxamide)-5-aminoimidazole + ADP + 2 H+ + phosphate  (cytoplasm)
   Genes: ADE1 [YAR015W]
   Note: model.S(601,697) curated (PR #222)

35. adenylosuccinate lyase (AICAR) (r_0151), EC 4.3.2.2
   5'-phosphoribosyl-4-(N-succinocarboxamide)-5-aminoimidazole → AICAR + fumarate  (cytoplasm)
   Genes: ADE13 [YLR359W]

36. phosphoribosylaminoimidazolecarboxamide formyltransferase (r_0912), EC 2.1.2.3, 3.5.4.10
   10-formyl-THF + AICAR ⇌ phosphoribosyl-formamido-carboxamide + THF  (cytoplasm)
   Genes: ADE16 [YLR028C] or ADE17 [YMR120C]

37. ribonucleoside-triphosphate reductase (ATP) (r_0970)
   ATP + H+ + TRX1 → dATP + H2O + TRX1 disulphide  (cytoplasm)
   Genes: TRX2 [YGR209C]
   Note: alternative MetaNetX ID MNXR137376 (PR #220) | model.S(601,741) curated (PR #222)

38. ribonucleoside-triphosphate reductase (GTP) (r_0972)
   GTP + H+ + TRX1 → dGTP + H2O + TRX1 disulphide  (cytoplasm)
   Genes: TRX2 [YGR209C]
   Note: alternative MetaNetX ID MNXR137377 (PR #220) | model.S(601,743) curated (PR #222)

39. nucleoside-triphosphatase (dGTP) (r_1975)
   dGTP + H2O → dGDP + H+ + phosphate  (cytoplasm)

40. deoxyguanylate kinase (dGMP:ATP) (r_0330), EC 2.7.4.8
   ATP + dGMP ⇌ ADP + dGDP  (cytoplasm)
   Genes: GUK1 [YDR454C]

41. nucleoside diphosphate kinase (r_0798), EC 2.7.4.6
   ATP + dGDP → ADP + dGTP  (cytoplasm)
   Genes: YNK1 [YKL067W]

42. nucleoside-diphosphatase (dGDP) (r_1974)
   dGDP + H2O → dGMP + H+ + phosphate  (cytoplasm)

43. ribonucleotide reductase (r_0974), EC 1.17.4.1
   ADP + H+ + TRX1 → dADP + H2O + TRX1 disulphide  (cytoplasm)
   Genes: RNR1 [YER070W] or RNR4 [YGR180C] or RNR3 [YIL066C] or RNR2 [YJL026W]
   Note: alternative MetaNetX ID MNXR137337 (PR #220) | model.S(601,745) curated (PR #222)

44. ribonucleotide reductase (r_0975), EC 1.17.4.1
   ADP + H+ + TRX1 → dADP + H2O + TRX1 disulphide  (nucleus)
   Genes: RNR1 [YER070W] or RNR4 [YGR180C] or RNR3 [YIL066C] or RNR2 [YJL026W]
   Note: alternative MetaNetX ID MNXR137337 (PR #220) | model.S(607,746) curated (PR #222)

45. ribonucleotide reductase (r_0978), EC 1.17.4.1
   GDP + H+ + TRX1 → dGDP + H2O + TRX1 disulphide  (cytoplasm)
   Genes: RNR1 [YER070W] or RNR4 [YGR180C] or RNR3 [YIL066C] or RNR2 [YJL026W]
   Note: alternative MetaNetX ID MNXR137338 (PR #220) | model.S(601,749) curated (PR #222)

46. ribonucleotide reductase (r_0979), EC 1.17.4.1
   GDP + H+ + TRX1 → dGDP + H2O + TRX1 disulphide  (nucleus)
   Genes: RNR1 [YER070W] or RNR4 [YGR180C] or RNR3 [YIL066C] or RNR2 [YJL026W]
   Note: alternative MetaNetX ID MNXR137338 (PR #220) | model.S(607,750) curated (PR #222)

47. 5'-nucleotidase (AMP) (r_1613)
   AMP + H2O → adenosine + phosphate  (cytoplasm)

48. adenosine kinase (r_0142), EC 2.7.1.20
   adenosine + ATP → ADP + AMP + H+  (cytoplasm)
   Genes: ADO1 [YJR105W]

49. adenosine phosphorylase (r_4749), EC 2.4.2.1
   adenosine + phosphate ⇌ adenine + alpha-D-ribose 1-phosphate(2-)  (cytoplasm)
   Genes: PNP1 [YLR209C]
   Note: New rxns from databases curation (PR #304)

50. ATP deamination (r_1722)
   ATP + H+ + H2O → ammonium + ITP  (cytoplasm)

51. ADP deamination (r_1724)
   ADP + H+ + H2O → ammonium + IDP  (cytoplasm)

52. nucleoside diphosphate kinase (r_0801), EC 2.7.4.6
   ATP + IDP → ADP + ITP  (cytoplasm)
   Genes: YNK1 [YKL067W]

53. ADP-ribose pyrophosphatase (EC 3.6.1.13) (ADP-ribose diphosphatase) (ADP-ribose phosphohydrolase) (Adenosine diphosphoribose pyrophosphatase) (ADPR-PPase) (r_4160)
   H2O + ADP-ribose ⇌ AMP + 2 H+ + D-ribofuranose 5-phosphate  (cytoplasm)
   Genes: YSA1 [YBR111C]
   Note: added after new annotation (PR #142)

54. Polyphosphate phosphohydrolase (r_4333), EC 3.6.1.10, 3.6.1.-, 3.6.1.11
   H2O + polyphosphate ⇌ H+ + 2 phosphate  (cytoplasm)
   Genes: PPX1 [YHR201C] or PPN1 [YDR452W]
   Note: added after new annotation (PR #142)

55. alkaline phosphatase (r_4345), EC 3.1.3.-
   H2O + guanosine 2'-monophosphate → guanosine + phosphate  (cytoplasm)
   Note: added after the Biolog update (PR #149); metacyc:RXN-14512;guanosine 2'-monophosphate_P Source

56. guanosine kinase (r_1821)
   ATP + guanosine → ADP + GMP + H+  (cytoplasm)

57. Guanosine 3'-phosphate phosphohydrolase (r_4347), EC 3.1.3.6
   H2O + 3'-GMP → guanosine + phosphate  (cytoplasm)
   Note: added after the Biolog update (PR #149); rhea:27862;3'-GMP_P Source

58. adenosine 3'-phosphate phosphohydrolase (r_4376), EC 3.1.3.6
   H2O + 3'-AMP → adenosine + phosphate  (cytoplasm)
   Note: added after the Biolog update (PR #149); rhea:27898;3'-AMP_P Source

59. Triphosphate phosphohydrolase (r_4403), EC 3.6.1.25
   H2O + triphosphate → diphosphate + phosphate  (cytoplasm)
   Genes: PPX1 [YHR201C] or PPN1 [YDR452W]
   Note: added after the Biolog update (PR #149); rhea:14157;triphosphate_P Source

60. alkaline phosphatase (r_4495), EC 3.1.3.-
   adenosine 2'-phosphate + H2O → adenosine + phosphate  (cytoplasm)
   Note: added after the Biolog update (PR #149); rhea:37343;adenosine 2'-phosphate_P Source

61. guanylate cyclase (r_4766), EC 4.6.1.2
   GTP → 3',5'-cyclic GMP + diphosphate  (cytoplasm)
   Genes: CYR1 [YJL005W]
   Note: New rxns from databases curation (PR #304)

62. 3',5'-cyclic-nucleotide phosphodiesterase (r_0036), EC 3.1.4.53
   3',5'-cyclic GMP + H2O → GMP + H+  (cytoplasm)
   Genes: PDE2 [YOR360C]

Genes: PDE1, PDE2, ISN1, ADE6, ADO1, AMD1, CYR1, FAP7, ADK1, ADE13, ADE12, APA1, GUK1, ADE8, GUA1, GUD1, IMD2, IMD3, IMD4, ADE16, ADE17, YNK1, FUN12, DNM1, YND1, ADE57, ADE1, ADE2, ADE4, TRX2, RNR1, RNR4, RNR3, RNR2, YSA1, PPX1, PPN1, PNP1